Sulfur cycle - Acinetobacter baumannii SDF
KEGG pathway abm01320
Organism: Acinetobacter baumannii SDF (Prokaryotes > Bacteria > other Gammaproteobacteria > Acinetobacter)
Genes are placed on KEGG's reference pathway by orthology. The organism may not use every step.
Class: Pathway map

Assimilatory sulfate reduction, sulfate => H2S (module M00176, partly present)
1. Sulfate => Adenylyl sulfate. ATP + Sulfate <=> Diphosphate + Adenylyl sulfate (R00529, EC 2.7.7.4). Catalysed by sulfate adenylyltransferase subunit 1: cysN (ABSDF2393); sulfate adenylyltransferase subunit 2: cysD (ABSDF2394).
2. Adenylyl sulfate => 3'-Phosphoadenylyl sulfate. Reaction R00509. No gene is listed for this step.
3. 3'-Phosphoadenylyl sulfate => Sulfite. Thioredoxin + 3'-Phosphoadenylyl sulfate <=> Thioredoxin disulfide + Sulfite + Adenosine 3',5'-bisphosphate (R02021, EC 1.8.4.8). Catalysed by phosphoadenosine phosphosulfate reductase: ABSDF0687.
4. Sulfite => Hydrogen sulfide. Hydrogen sulfide + 3 NADP+ + 3 H2O <=> Sulfite + 3 NADPH + 3 H+ (R00858, EC 1.8.1.2). Catalysed by sulfite reductase (NADPH) flavoprotein alpha-component: ABSDF0657; sulfite reductase (NADPH) hemoprotein beta-component: cysI (ABSDF0597).

Further reactions
* Hydrogen sulfide => L-Cysteine. O-Acetyl-L-serine + Hydrogen sulfide <=> L-Cysteine + Acetate (R00897, EC 2.5.1.47). Catalysed by cysteine synthase: cysK (ABSDF0201).

Modules complete in this genome
* Cysteine biosynthesis, serine => cysteine (M00021)
